One subsystem of LF_bin_15_pep (JianfengLiu1/Biohydrogen_GEMs_iMeta), a genome-scale metabolic model of an organism or community that the file does not name: 11 reactions and 7 genes.
The model file names no subsystems; reactions are grouped by the subsystem or pathway that their identifiers have in BiGG, VMH, KEGG or MetaCyc, so a group may be only a fragment of its pathway.

1. Formate-tetrahydrofolate ligase, EC 6.3.4.3
   ATP + Formate + 5,6,7,8-Tetrahydrofolate => 10-Formyltetrahydrofolate + ADP + Phosphate  (cytosol)
   Genes: LF_bin_15_GM000899

2. Methenyltetrahydrofolate cyclohydrolase, EC 1.5.1.15, 3.5.4.9
   H2O + 5,10-Methenyltetrahydrofolate <=> 10-Formyltetrahydrofolate + H+  (cytosol)
   Genes: LF_bin_15_GM000505 or LF_bin_15_GM000506 or LF_bin_15_GM000899

3. 2-amino-4-hydroxy-6-hydroxymethyldihydropteridine diphosphokinase
   2 Amino 4 hydroxy 6 hydroxymethyl 7 8 dihydropteridine + ATP => 2 Amino 4 hydroxy 6 hydroxymethyl 7 8 dihydropteridine diphosphate + AMP + H+  (cytosol)
   Genes: LF_bin_15_GM000896

4. Dihydropteroate synthase, EC 2.5.1.15
   2 Amino 4 hydroxy 6 hydroxymethyl 7 8 dihydropteridine diphosphate + 4-Aminobenzoate => Dihydropteroate + Diphosphate  (cytosol)
   Genes: LF_bin_15_GM000898

5. Methylenetetrahydrofolate dehydrogenase (NADP), EC 1.5.1.5
   5,10-Methylenetetrahydrofolate + NADP+ <=> 5,10-Methenyltetrahydrofolate + NADPH  (cytosol)
   Genes: LF_bin_15_GM000505 or LF_bin_15_GM000899

6. Tetrahydrofolate aminomethyltransferase, EC 2.1.2.10
   H2O + 5,10-Methenyltetrahydrofolate => 5-Formyltetrahydrofolate + H+  (cytosol)
   Genes: LF_bin_15_GM000596

7. Aminomethyltransferase, EC 2.1.2.10
   5-Formyltetrahydrofolate + H+ => H2O + 5,10-Methenyltetrahydrofolate  (cytosol)

8. Methylenetetrahydrofolate dehydrogenase  NAD, EC 1.5.1.15
   5,10-Methylenetetrahydrofolate + NAD+ => 5,10-Methenyltetrahydrofolate + NADH  (cytosol)
   Genes: LF_bin_15_GM000505

9. 5,10-methylenetetrahydrofolate reductase (NADH), EC 1.5.1.20
   2 H+ + 5,10-Methylenetetrahydrofolate + NADH => 5-Methyltetrahydrofolate + NAD+  (cytosol)
   Genes: LF_bin_15_GM001547

10. 5 10 methylenetetrahydrofolatereductase  NADPH, EC 1.5.1.20
   2 H+ + 5,10-Methylenetetrahydrofolate + NADPH => 5-Methyltetrahydrofolate + NADP+  (cytosol)
   Genes: LF_bin_15_GM001547

11. Unk 49
   2-Amino-4-hydroxy-6-(erythro-1,2,3-trihydroxypropyl)dihydropteridine triphosphate + 2 H2O => Dihydroneopterin + H+ + Phosphate + Diphosphate  (cytosol)

Subsystem: Folate Metabolism